One subsystem of Path2Models BMID000000142681, a genome-scale metabolic model of Escherichia coli (strain ATCC 33849 / DSM 4235 / NCIB 12045 / K12 / DH1): 3 reactions and 4 genes.
The model assigns no subsystems; reactions are grouped by the KEGG pathway of their KEGG reaction, so a group may be only a fragment of its pathway. Arrows are two-way because the pipeline did not curate directions.

- H2O + dopamine + dioxygen ⇌ 3,4-dihydroxyphenylacetaldehyde + NH4(+) + hydrogen peroxide in the intracellular. 4-(2-Aminoethyl)-1,2-benzenediol:oxygen oxidoreductase(deaminating)(flavin-containing) (EC 1.4.3.21, 1.4.3.4, 1.4.3.6, 1.4.9.2), encoded by ECDH1ME8569_1331.
- H(+) + H2O + dioxygen + L-tyrosine zwitterion ⇌ H(+) + NH4(+) + 3-(4-hydroxyphenyl)pyruvate + hydrogen peroxide in the intracellular. L-Tyrosine:oxygen oxidoreductase (deaminating) (EC 1.4.3.2), encoded by ECDH1ME8569_1957 or ECDH1ME8569_3911.
- 2-oxoglutarate + L-tyrosine zwitterion ⇌ 3-(4-hydroxyphenyl)pyruvate + L-glutamate in the intracellular. L-tyrosine:2-oxoglutarate aminotransferase (EC 2.6.1.1, 2.6.1.5, 2.6.1.57, 2.6.1.9), encoded by ECDH1ME8569_1957 or ECDH1ME8569_3911 or MetaCyc_GJMW_4025_MONOMER.

Genes: ECDH1ME8569_1331, ECDH1ME8569_1957, ECDH1ME8569_3911, MetaCyc_GJMW_4025_MONOMER

Subsystem: Isoquinoline alkaloid biosynthesis